halo_keggmodel_1 (Halo-GEM): Lipoarabinomannan (LAM) biosynthesis
Organism: an organism that the file does not name
5 reactions and 6 genes.

- GDP-D-mannose + Tetraacylated phosphatidyl-myo-inositol dimannoside => GDP (G10620) + Tetraacylated phosphatidyl-myo-inositol trimannoside in the system. R11995 (EC 2.4.1.-), encoded by g2180 or g3037. Included by getKEGGModelFromOrganism (using HMMs)
- 1-Phosphatidyl-D-myo-inositol + GDP-D-mannose <=> GDP (G10620) + Phosphatidyl-myo-inositol monomannoside in the system. GDP-D-mannose:1-phosphatidyl-1D-myo-inositol 2-alpha-D-mannosyltransferase (EC 2.4.1.345), encoded by g1942 or g0545. Included by getKEGGModelFromOrganism (using HMMs)
- GDP-D-mannose + Phosphatidyl-myo-inositol monomannoside <=> GDP (G10620) + Phosphatidyl-myo-inositol dimannoside in the system. GDP-D-mannose:phosphatidyl-myo-inositol-monomannoside 6-alpha-D-mannosyltransferase (EC 2.4.1.346), encoded by g2946 or g0590 or g1942. Included by getKEGGModelFromOrganism (using HMMs)
- GDP-D-mannose + Triacylated phosphatidyl-myo-inositol monomannoside <=> GDP (G10620) + Triacylated phosphatidyl-myo-inositol dimannoside in the system. GDP-D-mannose:triacylated-phosphatidyl-myo-inositol-monomannoside 6-alpha-D-mannosyltransferase (EC 2.4.1.346), encoded by g2946 or g0590 or g1942. Included by getKEGGModelFromOrganism (using HMMs)
- GDP-D-mannose + Triacylated phosphatidyl-myo-inositol dimannoside <=> GDP (G10620) + Triacylated phosphatidyl-myo-inositol trimannoside in the system. R11994 (EC 2.4.1.-), encoded by g2180 or g3037. Included by getKEGGModelFromOrganism (using HMMs)